# Ribosome - Blochmannia endosymbiont of Polyrhachis (Hedomyrma) turneri 675
KEGG pathway bed03010
Organism: Blochmannia endosymbiont of Polyrhachis (Hedomyrma) turneri 675 (Prokaryotes > Bacteria > Enterobacteria > Blochmanniella)
Genes are placed on KEGG's reference pathway by orthology. The organism may not use every step.
Class: Genetic Information Processing > Translation

Genes:
  rpsA (BTURN675_371): 30S ribosomal protein S1 [K02945]
  rpsB (BTURN675_284): 30S ribosomal protein S2 [K02967]
  rpsC (BTURN675_192): 30S ribosomal protein S3 [K02982]
  rpsD (BTURN675_209): 30S ribosomal protein S4 [K02986]
  rpsE (BTURN675_203): 30S ribosomal protein S5 [K02988]
  rpsF (BTURN675_080): 30S ribosomal protein S6 [K02990]
  rpsG (BTURN675_565): 30S ribosomal protein S7 [K02992]
  rpsH (BTURN675_200): 30S ribosomal protein S8 [K02994]
  rpsI (BTURN675_047): 30S ribosomal protein S9 [K02996]
  rpsJ (BTURN675_185): 30S ribosomal protein S10 [K02946]
  rpsK (BTURN675_208): 30S ribosomal protein S11 [K02948]
  rpsL (BTURN675_566): 30S ribosomal protein S12 [K02950]
  rpsM (BTURN675_207): 30S ribosomal protein S13 [K02952]
  rpsN (BTURN675_199): 30S ribosomal protein S14 [K02954]
  rpsO (BTURN675_103): 30S ribosomal protein S15 [K02956]
  rpsP (BTURN675_168): 30S ribosomal protein S16 [K02959]
  rpsQ (BTURN675_195): 30S ribosomal protein S17 [K02961]
  rpsR (BTURN675_081): 30S ribosomal protein S18 [K02963]
  rpsS (BTURN675_190): 30S ribosomal protein S19 [K02965]
  rpsT (BTURN675_111): 30S ribosomal protein S20 [K02968]
  rpsU (BTURN675_055): 30S ribosomal protein S21 [K02970]
  rplA (BTURN675_559): 50S ribosomal protein L1 [K02863]
  rplB (BTURN675_189): 50S ribosomal protein L2 [K02886]
  rplC (BTURN675_186): 50S ribosomal protein L3 [K02906]
  rplD (BTURN675_187): 50S ribosomal protein L4 [K02926]
  rplE (BTURN675_198): 50S ribosomal protein L5 [K02931]
  rplF (BTURN675_201): 50S ribosomal protein L6 [K02933]
  rplL (BTURN675_557): 50S ribosomal protein L7/L12 [K02935]
  rplI (BTURN675_082): 50S ribosomal protein L9 [K02939]
  rplJ (BTURN675_558): 50S ribosomal protein L10 [K02864]
  rplK (BTURN675_560): 50S ribosomal protein L11 [K02867]
  rplM (BTURN675_046): 50S ribosomal protein L13 [K02871]
  rplN (BTURN675_196): 50S ribosomal protein L14 [K02874]
  rplO (BTURN675_204): 50S ribosomal protein L15 [K02876]
  rplP (BTURN675_193): 50S ribosomal protein L16 [K02878]
  rplQ (BTURN675_211): 50S ribosomal protein L17 [K02879]
  rplR (BTURN675_202): 50S ribosomal protein L18 [K02881]
  rplS (BTURN675_171): 50S ribosomal protein L19 [K02884]
  rplT (BTURN675_344): 50S ribosomal protein L20 [K02887]
  rplU (BTURN675_088): 50S ribosomal protein L21 [K02888]
  rplV (BTURN675_191): 50S ribosomal protein L22 [K02890]
  rplW (BTURN675_188): 50S ribosomal protein L23 [K02892]
  rplX (BTURN675_197): 50S ribosomal protein L24 [K02895]
  rplY (BTURN675_467): 50S ribosomal protein L25 [K02897]
  rpmA (BTURN675_089): 50S ribosomal protein L27 [K02899]
  rpmB (BTURN675_614): 50S ribosomal protein L28 [K02902]
  rpmC (BTURN675_194): 50S ribosomal protein L29 [K02904]
  rpmE (BTURN675_599): 50S ribosomal protein L31 [K02909]
  rpmF (BTURN675_397): 50S ribosomal protein L32 [K02911]
  rpmG (BTURN675_613): 50S ribosomal protein L33 [K02913]
  rpmH (BTURN675_015): 50S ribosomal protein L34 [K02914]
  rpmI (BTURN675_345): 50S ribosomal protein L35 [K02916]
  rpmJ (BTURN675_206): 50S ribosomal protein L36 [K02919]
  rrs (BTURN675_552): 16S ribosomal RNA [K01977]
  rrl (BTURN675_550): 23S ribosomal RNA [K01980]
  rrf (BTURN675_216): 5S ribosomal RNA [K01985]
